Path2Models BMID000000140885: Ubiquinone and other terpenoid-quinone biosynthesis
Organism: Vibrio cholerae serotype O1 (strain ATCC 39315 / El Tor Inaba N16961)
29 reactions and 21 genes.
The model assigns no subsystems; reactions are grouped by the KEGG pathway of their KEGG reaction, so a group may be only a fragment of its pathway. Arrows are two-way because the pipeline did not curate directions.

1. 4-(2-carboxyphenyl)-4-oxobutanoyl-CoA dehydratase (cyclizing) (MNXR32993_i), EC 4.1.3.36
   H2O + 1,4-dihydroxy-2-naphthoyl-CoA(4-) <-> H(+) + 4-(2'-carboxyphenyl)-4-oxobutyryl-CoA  (intracellular)
   Genes: VC1973
   KEGG R07263

2. O-Succinylbenzoate:CoA ligase (AMP-forming) (MNXR33936_i), EC 6.2.1.26
   diphosphate(3-) + AMP + 4-(2'-carboxyphenyl)-4-oxobutyryl-CoA <-> CoA + 2-succinatobenzoate + ATP  (intracellular)
   Genes: VC1971
   KEGG R04030

3. (1R,6R)-6-hydroxy-2-succinylcyclohexa-2,4-diene-1-carboxylate hydrolyase (2-succinylbenzoate-forming) (MNXR4945_i), EC 4.2.1.113
   2-succinatobenzoate + H2O <-> (1R,6R)-2-(3-carboxylatopropanoyl)-6-hydroxycyclohexa-2,4-diene-1-carboxylate  (intracellular)
   Genes: VC1972
   KEGG R04031

4. 2-succinyl-6-hydroxy-2,4-cyclohexadiene-1-carboxylate synthase (MNXR57288_i), EC 4.2.99.20
   (1R,6R)-2-(3-carboxylatopropanoyl)-6-hydroxycyclohexa-2,4-diene-1-carboxylate + pyruvate <-> 2-succinyl-5-enolpyruvyl-6-hydroxy-3-cyclohexene-1-carboxylate  (intracellular)
   Genes: VC1974
   KEGG R08166

5. 2-succinyl-5-enolpyruvyl-6-hydroxy-3-cyclohexene-1-carboxylate synthase (MNXR57284_i), EC 2.2.1.9
   H(+) + 2-oxoglutarate + isochorismate(2-) <-> CO(2) + 2-succinyl-5-enolpyruvyl-6-hydroxy-3-cyclohexene-1-carboxylate  (intracellular)
   Genes: VC1975
   KEGG R08165

6. 4-hydroxy-3-polyprenylbenzoate carboxy-lyase (MNXR59754_i), EC 4.1.1.-
   H(+) + 4-Hydroxy-3-polyprenylbenzoate <-> CO(2) + 2-Polyprenylphenol  (intracellular)
   Genes: VC0309 or VC2541
   KEGG R04985

7. 2-polyprenylphenol,NADPH:oxygen oxidoreductase (6-hydroxylating) (MNXR18370_i)
   H2O + NADP(+) + 2-Polyprenyl-6-hydroxyphenol <-> H(+) + dioxygen + 2-Polyprenylphenol + NADPH  (intracellular)
   Genes: VC0085
   KEGG R08768

8. R04987 (MNXR15867_i), EC 1.14.13.-
   3-(all-trans-octaprenyl)benzene-1,2-diol + H2O + NADP(+) <-> H(+) + 2-octaprenylphenol + dioxygen + NADPH  (intracellular)
   Genes: VC0085
   KEGG R04987

9. 3-octaprenyl-4-hydroxybenzoate carboxy-lyase (MNXR3978_i), EC 4.1.1.-
   H(+) + 4-hydroxy-3-octaprenylbenzoate <-> CO(2) + 2-octaprenylphenol  (intracellular)
   Genes: VC0309 or VC2541
   KEGG R04986

10. 4-Hydroxyphenylpyruvate:oxygen oxidoreductase (hydroxylating,decarboxylating) (MNXR120_i), EC 1.13.11.27
   CO(2) + homogentisate <-> 3-(4-hydroxyphenyl)pyruvate + dioxygen  (intracellular)
   Genes: VC1344
   KEGG R02521

11. L-tyrosine:2-oxoglutarate aminotransferase (MNXR32524_i), EC 2.6.1.1, 2.6.1.5, 2.6.1.57, 2.6.1.9
   2-oxoglutarate + L-tyrosine zwitterion <-> 3-(4-hydroxyphenyl)pyruvate + L-glutamate  (intracellular)
   Genes: VCA0513 or VC1134 or VC1293
   KEGG R00734

12. R08773 (MNXR18374_i), EC 1.14.13.-
   H2O + 2-Polyprenyl-6-methoxy-1,4-benzoquinone <-> dioxygen + 2-Polyprenyl-6-methoxyphenol  (intracellular)
   Genes: VC2475
   KEGG R08773

13. S-adenosyl-L-methionine:3-polyprenylcatechol 1-O-methyltransferase (MNXR18371_i), EC 2.1.1.222
   H(+) + S-adenosyl-L-homocysteine + 2-Polyprenyl-6-methoxyphenol <-> S-adenosyl-L-methionine + 2-Polyprenyl-6-hydroxyphenol  (intracellular)
   Genes: VC1257
   KEGG R08769

14. S-adenosyl-L-methionine:3-(all-trans-octaprenyl)benzene-1,2-diol 2-O-methyltransferase (MNXR3953_i), EC 2.1.1.222, 2.1.1.64
   H(+) + 2-methoxy-6-(all-trans-octaprenyl)phenol + S-adenosyl-L-homocysteine <-> S-adenosyl-L-methionine + 3-(all-trans-octaprenyl)benzene-1,2-diol  (intracellular)
   Genes: VC1257
   KEGG R04988

15. R08781 (MNXR60921_i), EC 2.1.1.114, 2.1.1.64
   S-adenosyl-L-homocysteine + Ubiquinone <-> S-adenosyl-L-methionine + 2-Polyprenyl-3-methyl-5-hydroxy-6-methoxy-1,4-benzoquinone  (intracellular)
   Genes: VC1257
   KEGG R08781

16. R08775 (MNXR60918_i), EC 1.14.13.-
   H2O + NADP(+) + 2-Polyprenyl-3-methyl-5-hydroxy-6-methoxy-1,4-benzoquinone <-> H(+) + dioxygen + NADPH + 2-Polyprenyl-3-methyl-6-methoxy-1,4-benzoquinone  (intracellular)
   Genes: VC0963
   KEGG R08775

17. R08774 (MNXR60917_i), EC 2.1.1.201
   S-adenosyl-L-homocysteine + 2-Polyprenyl-3-methyl-6-methoxy-1,4-benzoquinone <-> S-adenosyl-L-methionine + 2-Polyprenyl-6-methoxy-1,4-benzoquinone  (intracellular)
   Genes: VC0083
   KEGG R08774

18. R05614 (MNXR59897_i), EC 2.1.1.64
   H(+) + S-adenosyl-L-homocysteine + Ubiquinone-8 <-> S-adenosyl-L-methionine + 5-hydroxy-6-methoxy-3-methyl-2-octaprenyl-1,4-benzoquinone  (intracellular)
   Genes: VC1257
   KEGG R05614

19. 2-Octaprenyl-3-methyl-6-methoxy-1,4-benzoquinone ,NADPH2:oxygen oxidoreductase (MNXR60025_i), EC 1.14.13.-
   H2O + NADP(+) + 5-hydroxy-6-methoxy-3-methyl-2-octaprenyl-1,4-benzoquinone <-> H(+) + dioxygen + NADPH + 2-Octaprenyl-3-methyl-6-methoxy-1,4-benzoquinone  (intracellular)
   Genes: VC0963
   KEGG R06146

20. methyltransferase (MNXR56039_i), EC 2.1.1.163, 2.1.1.201
   H(+) + S-adenosyl-L-homocysteine + 2-Octaprenyl-3-methyl-6-methoxy-1,4-benzoquinone <-> S-adenosyl-L-methionine + 6-methoxy-2-octaprenyl-1,4-benzoquinone  (intracellular)
   Genes: VC0083
   KEGG R04990

21. R04989 (MNXR36135_i), EC 1.14.13.-
   2-methoxy-6-(all-trans-octaprenyl)phenol + dioxygen + NADPH <-> 6-methoxy-2-octaprenyl-1,4-benzoquinone + H2O + NADP(+)  (intracellular)
   Genes: VC2475
   KEGG R04989

22. R06859 (MNXR60302_i), EC 2.1.1.163
   H(+) + Phylloquinone + S-adenosyl-L-homocysteine <-> S-adenosyl-L-methionine + demethylphylloquinone  (intracellular)
   Genes: VC0083
   KEGG R06859

23. R06858 (MNXR60301_i), EC 2.5.1.-
   1,4-dihydroxy-2-naphthoate + Phytyl diphosphate <-> diphosphate(3-) + CO(2) + demethylphylloquinone  (intracellular)
   Genes: VC2673
   KEGG R06858

24. all-trans-polyprenyl diphosphate:1,4-dihydroxy-2-naphthoate polyprenyltransferase (MNXR59899_i), EC 2.5.1.74
   1,4-dihydroxy-2-naphthoate + all-trans-Octaprenyl diphosphate <-> diphosphate(3-) + CO(2) + 2-Demethylmenaquinone  (intracellular)
   Genes: VC2673
   KEGG R05617

25. S-adenosyl-L-methione:demethylmenaquinone methyltransferase (MNXR59755_i), EC 2.1.1.163
   H(+) + S-adenosyl-L-homocysteine + Menaquinone <-> S-adenosyl-L-methionine + 2-Demethylmenaquinone  (intracellular)
   Genes: VC0083
   KEGG R04993

26. Polyisopentenylpyrolinate:4-hydroxybenzoate nonaprenyltransferase (MNXR59756_i), EC 2.5.1.-, 2.5.1.39
   H(+) + diphosphate(3-) + 4-Hydroxy-3-polyprenylbenzoate <-> 4-hydroxybenzoate + all-trans-Polyprenyl diphosphate  (intracellular)
   Genes: VC0094
   KEGG R05000

27. chorismate pyruvate-lyase (4-hydroxybenzoate-forming) (MNXR1161_i), EC 4.1.3.40
   4-hydroxybenzoate + pyruvate <-> chorismate(2-)  (intracellular)
   Genes: VC0095
   KEGG R01302

28. chorismate hydroxymutase (MNXR3070_i), EC 5.4.4.2, 5.4.99.6
   chorismate(2-) <-> isochorismate(2-)  (intracellular)
   Genes: VC0773 or VC1976
   KEGG R01717

29. all-trans-octaprenyl-diphosphate:4-hydroxybenzoate 3-octaprenyltransferase (MNXR55621_i), EC 2.5.1.-, 2.5.1.39
   4-hydroxybenzoate + all-trans-Octaprenyl diphosphate <-> diphosphate(3-) + 4-hydroxy-3-octaprenylbenzoate  (intracellular)
   Genes: VC0094
   KEGG R05615